C5-Branched dibasic acid metabolism in Bifidobacterium animalis subsp. lactis CNCM I-2494
Subsystem of Path2Models BMID000000141858, a genome-scale metabolic model of Bifidobacterium animalis subsp. lactis CNCM I-2494. It holds 4 reactions and 5 genes.
The model assigns no subsystems; reactions are grouped by the KEGG pathway of their KEGG reaction, so a group may be only a fragment of its pathway. Arrows are two-way because the pipeline did not curate directions.

- H2O + citraconate(2-) ⇌ D-erythro-3-methylmalate(2-) in the intracellular. R03898 (EC 4.2.1.35), encoded by BALAC2494_00882.
- H2O + citraconate(2-) ⇌ D-citramalate(2-) in the intracellular. (R)-2-Methylmalate hydro-lyase (EC 4.2.1.35), encoded by BALAC2494_00882.
- H(+) + 2 pyruvate ⇌ CO(2) + 2-acetyllactate in the intracellular. pyruvate:pyruvate acetaldehydetransferase (decarboxylating) (EC 2.2.1.6, 4.1.3.18), encoded by BALAC2494_01545 or BALAC2494_01546.
- CoA + itaconate(2-) + ATP ⇌ itaconyl-CoA(5-) + ADP + phosphate in the intracellular. Itaconate:CoA ligase (ADP-forming) (EC 6.2.1.5), encoded by BALAC2494_00305 or BALAC2494_00306.